A KEGG organism pathway
Organism: Sphingomonas sp. LM7 (Prokaryotes > Bacteria > Alphaproteobacteria > Sphingomonas)
Genes are placed on KEGG's reference pathway by orthology. The organism may not use every step.

Interactions and regulation (reference wiring, genes placed by orthology):
Key: -> activation, -| inhibition, => induced expression, =| repressed expression, --- binding, -+- dissociation, ..> indirect effect, -/- lost interaction, ... state change.
BXU08_01750 [iscS]/BXU08_01755 [iscS] -> sseA
BXU08_19120 [moaD] --- BXU08_19545 [moeB]
BXU08_19120 [moaD] -> BXU08_19125 [MOCS2B]
BXU08_01750 [iscS]/BXU08_01755 [iscS] -> BXU08_19545 [moeB]

Genes:
BXU08_01750: aminotransferase [K04487; EC 2.8.1.7]
BXU08_01755: aminotransferase [K04487; EC 2.8.1.7]
sseA (BXU08_12120): 3-mercaptopyruvate sulfurtransferase [K01011; EC 2.8.1.1, 2.8.1.2]
BXU08_12665: tRNA 2-thiouridine(34) synthase MnmA [K00566; EC 2.8.1.13]
BXU08_19125: molybdopterin synthase catalytic subunit [K03635; EC 2.8.1.12]
BXU08_02790: cyclic pyranopterin phosphate synthase MoaA [K03639; EC 4.1.99.22]
BXU08_19120: molybdopterin converting factor subunit 1 [K03636]
BXU08_19545: molybdopterin biosynthesis protein MoeB [K21029; EC 2.7.7.80]
BXU08_02920: molybdenum cofactor biosynthesis protein C [K03637; EC 4.6.1.17]
BXU08_05750: molybdenum cofactor biosynthesis protein B [K03638; EC 2.7.7.75]

This pathway is Sulfur relay system - Sphingomonas sp. LM7.
KEGG pathway splm04122
Class: Genetic Information Processing > Folding, sorting and degradation
